Pathway: Other types of O-glycan biosynthesis - Corynebacterium sp. ATCC 6931
KEGG pathway coa00514
Organism: Corynebacterium sp. ATCC 6931 (Prokaryotes > Bacteria > Actinomycetota > Corynebacterium)
Derived from the reference map by orthology, which does not show that the pathway is active here.
Class: Metabolism > Glycan biosynthesis and metabolism

Reactions
- Dolichyl phosphate D-mannose + [Protein]-L-serine <=> Dolichyl phosphate + G13027 (R07620, EC 2.4.1.109). Catalysed by dolichyl-phosphate-mannose-protein mannosyltransferase: DR71_591.
